One subsystem of AGORA2 Escherichia coli STEC B2F1, a genome-scale metabolic model of Escherichia coli STEC B2F1, version 2.01: 13 reactions and 12 genes.

reaction | equation | compartment | EC | gene rule | PMID
N-Acetylneuraminate lyase | N-acetylneuraminate → N-acetyl-D-mannosamine + Pyruvate | cytosol | 4.1.3.3 | BC34_RS06765 | -
N-Acetyl-D-Mannosamine Kinase | N-acetyl-D-mannosamine + ATP → N-acetyl-D-mannosamine 6-phosphate(2-) + ADP + H+ | cytosol | 2.7.1.60 | BC34_RS06780 | -
N-acetylmannosamine 6-phosphate epimerase | N-acetyl-D-mannosamine 6-phosphate(2-) ⇌ N-acetyl-D-glucosamine 6-phosphate(2-) | cytosol | 5.1.3.9 | BC34_RS06775 | -
N-Acetylglucosamine-6-Phosphate Deacetylase | N-acetyl-D-glucosamine 6-phosphate(2-) + H2O → Acetate + D-Glucosamine 6-phosphate | cytosol | 3.5.1.25 | BC34_RS19975 | -
Glucosamine-6-Phosphate Deaminase | D-Glucosamine 6-phosphate + H2O → D-Fructose 6-phosphate + Ammonium | cytosol | 3.5.99.6 | BC34_RS19970 | -
Glutamine-Fructose-6-Phosphate Transaminase | D-Fructose 6-phosphate + L-glutamine → D-Glucosamine 6-phosphate + L-glutamate | cytosol | 2.6.1.16 | 754084.3.3945.peg | -
UDP-N-acetyl-D-glucosamine 2-epimerase (Hydrolysis) | H2O + UDP-N-acetyl-alpha-D-glucosamine(2-) ⇌ N-acetyl-D-mannosamine + H+ + UDP | cytosol | 3.2.1.183, 5.1.3.14, 5.1.3.7 | BC34_RS04075 | -
UDP-N-Acetylglucosamine Diphosphorylase | N-Acetyl-D-glucosamine 1-phosphate + H+ + UTP → Diphosphate + UDP-N-acetyl-alpha-D-glucosamine(2-) | cytosol | 2.7.7.23 | 754084.3.3946_5_4.peg | -
UDP-N-acetylglucosamine 2-epimerase | UDP-N-acetyl-alpha-D-glucosamine(2-) ⇌ UDP-N-acetyl-D-mannosamine | cytosol | 5.1.3.14 | BC34_RS04075 | -
UDP-N-acetyl-D-mannosamine oxidoreductase | H2O + 2 NAD+ + UDP-N-acetyl-D-mannosamine → 3 H+ + 2 NADH + UDP-N-acetyl-D-mannosaminouronate | cytosol | 1.1.1.336 | BC34_RS04070 | -
UDP-N-Acetylglucosamine 4-Epimerase | UDP-N-acetyl-alpha-D-glucosamine(2-) ⇌ UDP-N-acetyl-D-galactosamine(2-) | cytosol | 5.1.3.7 | BC34_RS19590 or BC34_RS19590 | -
UDP-N-acetylglucosamine acyltransferase | (R)-3-Hydroxytetradecanoyl-[acyl-carrier protein] + UDP-N-acetyl-alpha-D-glucosamine(2-) ⇌ acyl carrier protein + UDP-3-O-(3-hydroxytetradecanoyl)-N-acetylglucosamine | cytosol | 2.3.1.129 | BC34_RS22525 | -
UDP-N-acetylglucosamine 1-carboxyvinyltransferase (EC 2.5.1.7) | Phosphoenolpyruvate + UDP-N-acetyl-alpha-D-glucosamine(2-) ⇌ phosphate + UDP-N-acetyl-3-O-(1-carboxyvinyl)-D-glucosamine | cytosol | 2.5.1.7 | BC34_RS06910 | -

Subsystem: Aminosugar metabolism